One subsystem of sve_target_model_sco (kaist-sbml/gem), a genome-scale metabolic model of an organism or community that the file does not name: 232 reactions and 86 genes (part 1 of 3).

- H+ + Nicotinamide adenine dinucleotide phosphate - reduced + Acetoacetyl-ACP <=> (3R)-3-Hydroxyacyl-[acyl-carrier protein] + Nicotinamide adenine dinucleotide phosphate in the cytoplasm. 3-oxoacyl-[acyl-carrier-protein] reductase (n-C4:0) (EC 1.1.1.100), encoded by SVEN_RS05880 or SVEN_RS07770 or SVEN_RS07105 or SVEN_RS04390 or SVEN_RS30945 or SVEN_RS29680 or SVEN_RS08140 or SVEN_RS07770 or SVEN_RS08135 or SVEN_RS07105 or SVEN_RS09815 or SVEN_RS04390 or SVEN_RS14785 or SVEN_RS30945 or SVEN_RS09090 or SVEN_RS10985 or SVEN_RS02390 or SVEN_RS29170 or SVEN_RS26830 or SVEN_RS30320 or SVEN_RS07245 or SVEN_RS29625 or SVEN_RS24335 or SVEN_RS20315 or SVEN_RS04390 or SVEN_RS10985 or SVEN_RS02390 or SVEN_RS30320.
- Propionyl-ACP (n-C3:0ACP) + Malonyl-[acyl-carrier protein] + H+ => CO2 + 3-Oxopentanoyl-[acyl-carrier protein] + acyl carrier protein in the cytoplasm. 3-oxoacyl-[acyl-carrier-protein] synthase (n-C5:0), encoded by SVEN_RS10855 or SVEN_RS30915 or SVEN_RS33660 or SVEN_RS30710 or SVEN_RS10855 or SVEN_RS33655 or SVEN_RS30915 or SVEN_RS29670 or SVEN_RS33660 or SVEN_RS29650 or SVEN_RS30710.
- H+ + 3-Oxopentanoyl-[acyl-carrier protein] + Nicotinamide adenine dinucleotide phosphate - reduced <=> (R)-3-Hydroxypentanoyl-[acyl-carrier protein] + Nicotinamide adenine dinucleotide phosphate in the cytoplasm. 3-oxoacyl-[acyl-carrier-protein] reductase (n-C5:0), encoded by SVEN_RS05880 or SVEN_RS07770 or SVEN_RS07105 or SVEN_RS04390 or SVEN_RS30945 or SVEN_RS29680 or SVEN_RS08140 or SVEN_RS07770 or SVEN_RS08135 or SVEN_RS07105 or SVEN_RS09815 or SVEN_RS04390 or SVEN_RS14785 or SVEN_RS30945 or SVEN_RS09090 or SVEN_RS10985 or SVEN_RS02390 or SVEN_RS29170 or SVEN_RS26830 or SVEN_RS30320 or SVEN_RS07245 or SVEN_RS29625 or SVEN_RS24335 or SVEN_RS20315 or SVEN_RS04390 or SVEN_RS10985 or SVEN_RS02390 or SVEN_RS30320.
- (R)-3-Hydroxypentanoyl-[acyl-carrier protein] => H2O + trans-pent-2-enoyl-[acyl-carrier protein] in the cytoplasm. 3-hydroxyacyl-[acyl-carrier-protein] dehydratase (n-C5:0), no gene assigned.
- Nicotinamide adenine dinucleotide - reduced + trans-pent-2-enoyl-[acyl-carrier protein] + H+ => Nicotinamide adenine dinucleotide + Pentanoyl-ACP (n-C5:0ACP) in the cytoplasm. enoyl-[acyl-carrier-protein] reductase (NADH) (n-C5:0), encoded by SVEN_RS07100 or SVEN_RS30705.
- Malonyl-[acyl-carrier protein] + Pentanoyl-ACP (n-C5:0ACP) + H+ => 3-Oxoheptanoyl-[acyl-carrier protein] + CO2 + acyl carrier protein in the cytoplasm. 3-oxoacyl-[acyl-carrier-protein] synthase (n-C7:0), encoded by SVEN_RS10855 or SVEN_RS30915 or SVEN_RS33660 or SVEN_RS30710 or SVEN_RS10855 or SVEN_RS33655 or SVEN_RS30915 or SVEN_RS29670 or SVEN_RS33660 or SVEN_RS29650 or SVEN_RS30710.
- H+ + 3-Oxoheptanoyl-[acyl-carrier protein] + Nicotinamide adenine dinucleotide phosphate - reduced <=> (R)-3-Hydroxyheptanoyl-[acyl-carrier protein] + Nicotinamide adenine dinucleotide phosphate in the cytoplasm. 3-oxoacyl-[acyl-carrier-protein] reductase (n-C7:0), encoded by SVEN_RS05880 or SVEN_RS07770 or SVEN_RS07105 or SVEN_RS04390 or SVEN_RS30945 or SVEN_RS29680 or SVEN_RS08140 or SVEN_RS07770 or SVEN_RS08135 or SVEN_RS07105 or SVEN_RS09815 or SVEN_RS04390 or SVEN_RS14785 or SVEN_RS30945 or SVEN_RS09090 or SVEN_RS10985 or SVEN_RS02390 or SVEN_RS29170 or SVEN_RS26830 or SVEN_RS30320 or SVEN_RS07245 or SVEN_RS29625 or SVEN_RS24335 or SVEN_RS20315 or SVEN_RS04390 or SVEN_RS10985 or SVEN_RS02390 or SVEN_RS30320.
- (R)-3-Hydroxyheptanoyl-[acyl-carrier protein] => H2O + trans-hep-2-enoyl-[acyl-carrier protein] in the cytoplasm. 3-hydroxyacyl-[acyl-carrier-protein] dehydratase (n-C7:0), no gene assigned.
- trans-hep-2-enoyl-[acyl-carrier protein] + H+ + Nicotinamide adenine dinucleotide - reduced => Nicotinamide adenine dinucleotide + Heptanoyl-ACP (n-C7:0ACP) in the cytoplasm. enoyl-[acyl-carrier-protein] reductase (NADH) (n-C7:0), encoded by SVEN_RS07100 or SVEN_RS30705.
- Heptanoyl-ACP (n-C7:0ACP) + Malonyl-[acyl-carrier protein] + H+ => CO2 + 3-Oxononanoyl-[acyl-carrier protein] + acyl carrier protein in the cytoplasm. 3-oxoacyl-[acyl-carrier-protein] synthase (n-C9:0), encoded by SVEN_RS10855 or SVEN_RS30915 or SVEN_RS33660 or SVEN_RS30710 or SVEN_RS10855 or SVEN_RS33655 or SVEN_RS30915 or SVEN_RS29670 or SVEN_RS33660 or SVEN_RS29650 or SVEN_RS30710.
- 3-Oxononanoyl-[acyl-carrier protein] + H+ + Nicotinamide adenine dinucleotide phosphate - reduced <=> Nicotinamide adenine dinucleotide phosphate + (R)-3-Hydroxynonanoyl-[acyl-carrier protein] in the cytoplasm. 3-oxoacyl-[acyl-carrier-protein] reductase (n-C9:0), encoded by SVEN_RS05880 or SVEN_RS07770 or SVEN_RS07105 or SVEN_RS04390 or SVEN_RS30945 or SVEN_RS29680 or SVEN_RS08140 or SVEN_RS07770 or SVEN_RS08135 or SVEN_RS07105 or SVEN_RS09815 or SVEN_RS04390 or SVEN_RS14785 or SVEN_RS30945 or SVEN_RS09090 or SVEN_RS10985 or SVEN_RS02390 or SVEN_RS29170 or SVEN_RS26830 or SVEN_RS30320 or SVEN_RS07245 or SVEN_RS29625 or SVEN_RS24335 or SVEN_RS20315 or SVEN_RS04390 or SVEN_RS10985 or SVEN_RS02390 or SVEN_RS30320.
- (R)-3-Hydroxynonanoyl-[acyl-carrier protein] => H2O + trans-non-2-enoyl-[acyl-carrier protein] in the cytoplasm. 3-hydroxyacyl-[acyl-carrier-protein] dehydratase (n-C9:0), no gene assigned.
- Nicotinamide adenine dinucleotide - reduced + trans-non-2-enoyl-[acyl-carrier protein] + H+ => Nicotinamide adenine dinucleotide + Nonanoyl-ACP (n-C9:0ACP) in the cytoplasm. enoyl-[acyl-carrier-protein] reductase (NADH) (n-C9:0), encoded by SVEN_RS07100 or SVEN_RS30705.
- Malonyl-[acyl-carrier protein] + H+ + Nonanoyl-ACP (n-C9:0ACP) => CO2 + acyl carrier protein + 3-Oxoundecanoyl-[acyl-carrier protein] in the cytoplasm. 3-oxoacyl-[acyl-carrier-protein] synthase (n-C11:0), encoded by SVEN_RS10855 or SVEN_RS30915 or SVEN_RS33660 or SVEN_RS30710 or SVEN_RS10855 or SVEN_RS33655 or SVEN_RS30915 or SVEN_RS29670 or SVEN_RS33660 or SVEN_RS29650 or SVEN_RS30710.
- H+ + Nicotinamide adenine dinucleotide phosphate - reduced + 3-Oxoundecanoyl-[acyl-carrier protein] <=> Nicotinamide adenine dinucleotide phosphate + (R)-3-Hydroxyundecanoyl-[acyl-carrier protein] in the cytoplasm. 3-oxoacyl-[acyl-carrier-protein] reductase (n-C11:0), encoded by SVEN_RS05880 or SVEN_RS07770 or SVEN_RS07105 or SVEN_RS04390 or SVEN_RS30945 or SVEN_RS29680 or SVEN_RS08140 or SVEN_RS07770 or SVEN_RS08135 or SVEN_RS07105 or SVEN_RS09815 or SVEN_RS04390 or SVEN_RS14785 or SVEN_RS30945 or SVEN_RS09090 or SVEN_RS10985 or SVEN_RS02390 or SVEN_RS29170 or SVEN_RS26830 or SVEN_RS30320 or SVEN_RS07245 or SVEN_RS29625 or SVEN_RS24335 or SVEN_RS20315 or SVEN_RS04390 or SVEN_RS10985 or SVEN_RS02390 or SVEN_RS30320.
- (R)-3-Hydroxyundecanoyl-[acyl-carrier protein] => H2O + trans-undec-2-enoyl-[acyl-carrier protein] in the cytoplasm. 3-hydroxyacyl-[acyl-carrier-protein] dehydratase (n-C11:0), no gene assigned.
- H+ + Nicotinamide adenine dinucleotide - reduced + trans-undec-2-enoyl-[acyl-carrier protein] => Nicotinamide adenine dinucleotide + Undecanoyl-ACP (n-C11:0ACP) in the cytoplasm. enoyl-[acyl-carrier-protein] reductase (NADH) (n-C11:0), encoded by SVEN_RS07100 or SVEN_RS30705.
- Undecanoyl-ACP (n-C11:0ACP) + Malonyl-[acyl-carrier protein] + H+ => CO2 + 3-Oxotridecanoyl-[acyl-carrier protein] + acyl carrier protein in the cytoplasm. 3-oxoacyl-[acyl-carrier-protein] synthase (n-C13:0), encoded by SVEN_RS10855 or SVEN_RS30915 or SVEN_RS33660 or SVEN_RS30710 or SVEN_RS10855 or SVEN_RS33655 or SVEN_RS30915 or SVEN_RS29670 or SVEN_RS33660 or SVEN_RS29650 or SVEN_RS30710.
- Nicotinamide adenine dinucleotide phosphate - reduced + 3-Oxotridecanoyl-[acyl-carrier protein] + H+ <=> (R)-3-Hydroxytridecanoyl-[acyl-carrier protein] + Nicotinamide adenine dinucleotide phosphate in the cytoplasm. 3-oxoacyl-[acyl-carrier-protein] reductase (n-C13:0), encoded by SVEN_RS05880 or SVEN_RS07770 or SVEN_RS07105 or SVEN_RS04390 or SVEN_RS30945 or SVEN_RS29680 or SVEN_RS08140 or SVEN_RS07770 or SVEN_RS08135 or SVEN_RS07105 or SVEN_RS09815 or SVEN_RS04390 or SVEN_RS14785 or SVEN_RS30945 or SVEN_RS09090 or SVEN_RS10985 or SVEN_RS02390 or SVEN_RS29170 or SVEN_RS26830 or SVEN_RS30320 or SVEN_RS07245 or SVEN_RS29625 or SVEN_RS24335 or SVEN_RS20315 or SVEN_RS04390 or SVEN_RS10985 or SVEN_RS02390 or SVEN_RS30320.
- (R)-3-Hydroxytridecanoyl-[acyl-carrier protein] => trans-tridec-2-enoyl-[acyl-carrier protein] + H2O in the cytoplasm. 3-hydroxyacyl-[acyl-carrier-protein] dehydratase (n-C13:0), no gene assigned.
- trans-tridec-2-enoyl-[acyl-carrier protein] + H+ + Nicotinamide adenine dinucleotide - reduced => Nicotinamide adenine dinucleotide + Tridecanoyl-ACP (n-C13:0ACP) in the cytoplasm. enoyl-[acyl-carrier-protein] reductase (NADH) (n-C13:0), encoded by SVEN_RS07100 or SVEN_RS30705.
- Tridecanoyl-ACP (n-C13:0ACP) + Malonyl-[acyl-carrier protein] + H+ => CO2 + 3-Oxopentadecanoyl-[acyl-carrier protein] + acyl carrier protein in the cytoplasm. 3-oxoacyl-[acyl-carrier-protein] synthase (n-C15:0), encoded by SVEN_RS10855 or SVEN_RS30915 or SVEN_RS33660 or SVEN_RS30710 or SVEN_RS10855 or SVEN_RS33655 or SVEN_RS30915 or SVEN_RS29670 or SVEN_RS33660 or SVEN_RS29650 or SVEN_RS30710.
- H+ + Nicotinamide adenine dinucleotide phosphate - reduced + 3-Oxopentadecanoyl-[acyl-carrier protein] <=> Nicotinamide adenine dinucleotide phosphate + (R)-3-Hydroxypentadecanoyl-[acyl-carrier protein] in the cytoplasm. 3-oxoacyl-[acyl-carrier-protein] reductase (n-C15:0), encoded by SVEN_RS05880 or SVEN_RS07770 or SVEN_RS07105 or SVEN_RS04390 or SVEN_RS30945 or SVEN_RS29680 or SVEN_RS08140 or SVEN_RS07770 or SVEN_RS08135 or SVEN_RS07105 or SVEN_RS09815 or SVEN_RS04390 or SVEN_RS14785 or SVEN_RS30945 or SVEN_RS09090 or SVEN_RS10985 or SVEN_RS02390 or SVEN_RS29170 or SVEN_RS26830 or SVEN_RS30320 or SVEN_RS07245 or SVEN_RS29625 or SVEN_RS24335 or SVEN_RS20315 or SVEN_RS04390 or SVEN_RS10985 or SVEN_RS02390 or SVEN_RS30320.
- (R)-3-Hydroxypentadecanoyl-[acyl-carrier protein] => H2O + trans-pentadec-2-enoyl-[acyl-carrier protein] in the cytoplasm. 3-hydroxyacyl-[acyl-carrier-protein] dehydratase (n-C15:0), no gene assigned.
- Nicotinamide adenine dinucleotide - reduced + H+ + trans-pentadec-2-enoyl-[acyl-carrier protein] => Nicotinamide adenine dinucleotide + Pentadecanoyl-ACP (n-C15:0ACP) in the cytoplasm. enoyl-[acyl-carrier-protein] reductase (NADH) (n-C15:0), encoded by SVEN_RS07100 or SVEN_RS30705.
- Malonyl-[acyl-carrier protein] + Pentadecanoyl-ACP (n-C15:0ACP) + H+ => CO2 + acyl carrier protein + 3-Oxoheptadecanoyl-[acyl-carrier protein] in the cytoplasm. 3-oxoacyl-[acyl-carrier-protein] synthase (n-C17:0), encoded by SVEN_RS10855 or SVEN_RS30915 or SVEN_RS33660 or SVEN_RS30710 or SVEN_RS10855 or SVEN_RS33655 or SVEN_RS30915 or SVEN_RS29670 or SVEN_RS33660 or SVEN_RS29650 or SVEN_RS30710.
- 3-Oxoheptadecanoyl-[acyl-carrier protein] + Nicotinamide adenine dinucleotide phosphate - reduced + H+ <=> Nicotinamide adenine dinucleotide phosphate + (R)-3-Hydroxyheptadecanoyl-[acyl-carrier protein] in the cytoplasm. 3-oxoacyl-[acyl-carrier-protein] reductase (n-C17:0), encoded by SVEN_RS05880 or SVEN_RS07770 or SVEN_RS07105 or SVEN_RS04390 or SVEN_RS30945 or SVEN_RS29680 or SVEN_RS08140 or SVEN_RS07770 or SVEN_RS08135 or SVEN_RS07105 or SVEN_RS09815 or SVEN_RS04390 or SVEN_RS14785 or SVEN_RS30945 or SVEN_RS09090 or SVEN_RS10985 or SVEN_RS02390 or SVEN_RS29170 or SVEN_RS26830 or SVEN_RS30320 or SVEN_RS07245 or SVEN_RS29625 or SVEN_RS24335 or SVEN_RS20315 or SVEN_RS04390 or SVEN_RS10985 or SVEN_RS02390 or SVEN_RS30320.
- H+ + Nicotinamide adenine dinucleotide phosphate - reduced + trans-pentadec-2-enoyl-[acyl-carrier protein] => Nicotinamide adenine dinucleotide phosphate + Pentadecanoyl-ACP (n-C15:0ACP) in the cytoplasm. enoyl-[acyl-carrier-protein] reductase (NADPH) (n-C15:0), encoded by SVEN_RS07100 or SVEN_RS30705.
- trans-tridec-2-enoyl-[acyl-carrier protein] + Nicotinamide adenine dinucleotide phosphate - reduced + H+ => Nicotinamide adenine dinucleotide phosphate + Tridecanoyl-ACP (n-C13:0ACP) in the cytoplasm. enoyl-[acyl-carrier-protein] reductase (NADPH) (n-C13:0), encoded by SVEN_RS07100 or SVEN_RS30705.
- trans-undec-2-enoyl-[acyl-carrier protein] + Nicotinamide adenine dinucleotide phosphate - reduced + H+ => Nicotinamide adenine dinucleotide phosphate + Undecanoyl-ACP (n-C11:0ACP) in the cytoplasm. enoyl-[acyl-carrier-protein] reductase (NADPH) (n-C11:0), encoded by SVEN_RS07100 or SVEN_RS30705.
- H+ + trans-non-2-enoyl-[acyl-carrier protein] + Nicotinamide adenine dinucleotide phosphate - reduced => Nicotinamide adenine dinucleotide phosphate + Nonanoyl-ACP (n-C9:0ACP) in the cytoplasm. enoyl-[acyl-carrier-protein] reductase (NADPH) (n-C9:0), encoded by SVEN_RS07100 or SVEN_RS30705.
- trans-hep-2-enoyl-[acyl-carrier protein] + Nicotinamide adenine dinucleotide phosphate - reduced + H+ => Nicotinamide adenine dinucleotide phosphate + Heptanoyl-ACP (n-C7:0ACP) in the cytoplasm. enoyl-[acyl-carrier-protein] reductase (NADPH) (n-C7:0), encoded by SVEN_RS07100 or SVEN_RS30705.
- H+ + trans-pent-2-enoyl-[acyl-carrier protein] + Nicotinamide adenine dinucleotide phosphate - reduced => Pentanoyl-ACP (n-C5:0ACP) + Nicotinamide adenine dinucleotide phosphate in the cytoplasm. enoyl-[acyl-carrier-protein] reductase (NADPH) (n-C5:0), encoded by SVEN_RS07100 or SVEN_RS30705.
- Ante-isovaleryl-ACP (ante-iso-C5:0ACP) + Malonyl-[acyl-carrier protein] + H+ => CO2 + 3-Oxoante-isoheptanoyl-[acyl-carrier protein] + acyl carrier protein in the cytoplasm. 3-oxoacyl-[acyl-carrier-protein] synthase (ante-iso-C7:0), encoded by SVEN_RS10855 or SVEN_RS30915 or SVEN_RS33660 or SVEN_RS30710 or SVEN_RS10855 or SVEN_RS33655 or SVEN_RS30915 or SVEN_RS29670 or SVEN_RS33660 or SVEN_RS29650 or SVEN_RS30710.
- 3-Oxoante-isoheptanoyl-[acyl-carrier protein] + Nicotinamide adenine dinucleotide phosphate - reduced + H+ <=> Nicotinamide adenine dinucleotide phosphate + (R)-3-Hydroxyante-isoheptanoyl-[acyl-carrier protein] in the cytoplasm. 3-oxoacyl-[acyl-carrier-protein] reductase (ante-iso-C7:0), encoded by SVEN_RS05880 or SVEN_RS07770 or SVEN_RS07105 or SVEN_RS04390 or SVEN_RS30945 or SVEN_RS29680 or SVEN_RS08140 or SVEN_RS07770 or SVEN_RS08135 or SVEN_RS07105 or SVEN_RS09815 or SVEN_RS04390 or SVEN_RS14785 or SVEN_RS30945 or SVEN_RS09090 or SVEN_RS10985 or SVEN_RS02390 or SVEN_RS29170 or SVEN_RS26830 or SVEN_RS30320 or SVEN_RS07245 or SVEN_RS29625 or SVEN_RS24335 or SVEN_RS20315 or SVEN_RS04390 or SVEN_RS10985 or SVEN_RS02390 or SVEN_RS30320.
- (R)-3-Hydroxyante-isoheptanoyl-[acyl-carrier protein] => trans-ante-isohep-2-enoyl-[acyl-carrier protein] + H2O in the cytoplasm. 3-hydroxyacyl-[acyl-carrier-protein] dehydratase (ante-iso-C7:0), no gene assigned.
- H+ + Nicotinamide adenine dinucleotide - reduced + trans-ante-isohep-2-enoyl-[acyl-carrier protein] => Nicotinamide adenine dinucleotide + Ante-isoheptanoyl-ACP (ante-iso-C7:0ACP) in the cytoplasm. enoyl-[acyl-carrier-protein] reductase (NADH) (ante-iso-C7:0), encoded by SVEN_RS07100 or SVEN_RS30705.
- Ante-isoheptanoyl-ACP (ante-iso-C7:0ACP) + Malonyl-[acyl-carrier protein] + H+ => CO2 + 3-Oxoante-isononanoyl-[acyl-carrier protein] + acyl carrier protein in the cytoplasm. 3-oxoacyl-[acyl-carrier-protein] synthase (ante-iso-C9:0), encoded by SVEN_RS10855 or SVEN_RS30915 or SVEN_RS33660 or SVEN_RS30710 or SVEN_RS10855 or SVEN_RS33655 or SVEN_RS30915 or SVEN_RS29670 or SVEN_RS33660 or SVEN_RS29650 or SVEN_RS30710.
- H+ + Nicotinamide adenine dinucleotide phosphate - reduced + 3-Oxoante-isononanoyl-[acyl-carrier protein] <=> (R)-3-Hydroxyante-isononanoyl-[acyl-carrier protein] + Nicotinamide adenine dinucleotide phosphate in the cytoplasm. 3-oxoacyl-[acyl-carrier-protein] reductase (ante-iso-C9:0), encoded by SVEN_RS05880 or SVEN_RS07770 or SVEN_RS07105 or SVEN_RS04390 or SVEN_RS30945 or SVEN_RS29680 or SVEN_RS08140 or SVEN_RS07770 or SVEN_RS08135 or SVEN_RS07105 or SVEN_RS09815 or SVEN_RS04390 or SVEN_RS14785 or SVEN_RS30945 or SVEN_RS09090 or SVEN_RS10985 or SVEN_RS02390 or SVEN_RS29170 or SVEN_RS26830 or SVEN_RS30320 or SVEN_RS07245 or SVEN_RS29625 or SVEN_RS24335 or SVEN_RS20315 or SVEN_RS04390 or SVEN_RS10985 or SVEN_RS02390 or SVEN_RS30320.
- (R)-3-Hydroxyante-isononanoyl-[acyl-carrier protein] => trans-ante-isonon-2-enoyl-[acyl-carrier protein] + H2O in the cytoplasm. 3-hydroxyacyl-[acyl-carrier-protein] dehydratase (ante-iso-C9:0), no gene assigned.
- Nicotinamide adenine dinucleotide - reduced + H+ + trans-ante-isonon-2-enoyl-[acyl-carrier protein] => Nicotinamide adenine dinucleotide + Ante-isononanoyl-ACP (ante-iso-C9:0ACP) in the cytoplasm. enoyl-[acyl-carrier-protein] reductase (NADH) (ante-iso-C9:0), encoded by SVEN_RS07100 or SVEN_RS30705.
- Ante-isononanoyl-ACP (ante-iso-C9:0ACP) + Malonyl-[acyl-carrier protein] + H+ => CO2 + acyl carrier protein + 3-Oxoante-isoundecanoyl-[acyl-carrier protein] in the cytoplasm. 3-oxoacyl-[acyl-carrier-protein] synthase (ante-iso-C11:0), encoded by SVEN_RS10855 or SVEN_RS30915 or SVEN_RS33660 or SVEN_RS30710 or SVEN_RS10855 or SVEN_RS33655 or SVEN_RS30915 or SVEN_RS29670 or SVEN_RS33660 or SVEN_RS29650 or SVEN_RS30710.
- H+ + 3-Oxoante-isoundecanoyl-[acyl-carrier protein] + Nicotinamide adenine dinucleotide phosphate - reduced <=> Nicotinamide adenine dinucleotide phosphate + (R)-3-Hydroxyante-isoundecanoyl-[acyl-carrier protein] in the cytoplasm. 3-oxoacyl-[acyl-carrier-protein] reductase (ante-iso-C11:0), encoded by SVEN_RS05880 or SVEN_RS07770 or SVEN_RS07105 or SVEN_RS04390 or SVEN_RS30945 or SVEN_RS29680 or SVEN_RS08140 or SVEN_RS07770 or SVEN_RS08135 or SVEN_RS07105 or SVEN_RS09815 or SVEN_RS04390 or SVEN_RS14785 or SVEN_RS30945 or SVEN_RS09090 or SVEN_RS10985 or SVEN_RS02390 or SVEN_RS29170 or SVEN_RS26830 or SVEN_RS30320 or SVEN_RS07245 or SVEN_RS29625 or SVEN_RS24335 or SVEN_RS20315 or SVEN_RS04390 or SVEN_RS10985 or SVEN_RS02390 or SVEN_RS30320.
- (R)-3-Hydroxyante-isoundecanoyl-[acyl-carrier protein] => trans-ante-isoundec-2-enoyl-[acyl-carrier protein] + H2O in the cytoplasm. 3-hydroxyacyl-[acyl-carrier-protein] dehydratase (ante-iso-C11:0), no gene assigned.
- Nicotinamide adenine dinucleotide - reduced + H+ + trans-ante-isoundec-2-enoyl-[acyl-carrier protein] => Ante-isoundecanoyl-ACP (ante-iso-C11:0ACP) + Nicotinamide adenine dinucleotide in the cytoplasm. enoyl-[acyl-carrier-protein] reductase (NADH) (ante-iso-C11:0), encoded by SVEN_RS07100 or SVEN_RS30705.
- Ante-isoundecanoyl-ACP (ante-iso-C11:0ACP) + Malonyl-[acyl-carrier protein] + H+ => CO2 + 3-Oxoante-isotridecanoyl-[acyl-carrier protein] + acyl carrier protein in the cytoplasm. 3-oxoacyl-[acyl-carrier-protein] synthase (ante-iso-C13:0), encoded by SVEN_RS10855 or SVEN_RS30915 or SVEN_RS33660 or SVEN_RS30710 or SVEN_RS10855 or SVEN_RS33655 or SVEN_RS30915 or SVEN_RS29670 or SVEN_RS33660 or SVEN_RS29650 or SVEN_RS30710.
- H+ + Nicotinamide adenine dinucleotide phosphate - reduced + 3-Oxoante-isotridecanoyl-[acyl-carrier protein] <=> Nicotinamide adenine dinucleotide phosphate + (R)-3-Hydroxyante-isotridecanoyl-[acyl-carrier protein] in the cytoplasm. 3-oxoacyl-[acyl-carrier-protein] reductase (ante-iso-C13:0), encoded by SVEN_RS05880 or SVEN_RS07770 or SVEN_RS07105 or SVEN_RS04390 or SVEN_RS30945 or SVEN_RS29680 or SVEN_RS08140 or SVEN_RS07770 or SVEN_RS08135 or SVEN_RS07105 or SVEN_RS09815 or SVEN_RS04390 or SVEN_RS14785 or SVEN_RS30945 or SVEN_RS09090 or SVEN_RS10985 or SVEN_RS02390 or SVEN_RS29170 or SVEN_RS26830 or SVEN_RS30320 or SVEN_RS07245 or SVEN_RS29625 or SVEN_RS24335 or SVEN_RS20315 or SVEN_RS04390 or SVEN_RS10985 or SVEN_RS02390 or SVEN_RS30320.
- (R)-3-Hydroxyante-isotridecanoyl-[acyl-carrier protein] => trans-ante-isotridec-2-enoyl-[acyl-carrier protein] + H2O in the cytoplasm. 3-hydroxyacyl-[acyl-carrier-protein] dehydratase (ante-iso-C13:0), no gene assigned.
- H+ + trans-ante-isotridec-2-enoyl-[acyl-carrier protein] + Nicotinamide adenine dinucleotide - reduced => Nicotinamide adenine dinucleotide + Ante-isotridecanoyl-ACP (ante-iso-C13:0ACP) in the cytoplasm. enoyl-[acyl-carrier-protein] reductase (NADH) (ante-iso-C13:0), encoded by SVEN_RS07100 or SVEN_RS30705.
- Ante-isotridecanoyl-ACP (ante-iso-C13:0ACP) + Malonyl-[acyl-carrier protein] + H+ => 3-Oxoante-isopentadecanoyl-[acyl-carrier protein] + CO2 + acyl carrier protein in the cytoplasm. 3-oxoacyl-[acyl-carrier-protein] synthase (ante-iso-C15:0), encoded by SVEN_RS10855 or SVEN_RS30915 or SVEN_RS33660 or SVEN_RS30710 or SVEN_RS10855 or SVEN_RS33655 or SVEN_RS30915 or SVEN_RS29670 or SVEN_RS33660 or SVEN_RS29650 or SVEN_RS30710.
- H+ + 3-Oxoante-isopentadecanoyl-[acyl-carrier protein] + Nicotinamide adenine dinucleotide phosphate - reduced <=> (R)-3-Hydroxyante-isopentadecanoyl-[acyl-carrier protein] + Nicotinamide adenine dinucleotide phosphate in the cytoplasm. 3-oxoacyl-[acyl-carrier-protein] reductase (ante-iso-C15:0), encoded by SVEN_RS05880 or SVEN_RS07770 or SVEN_RS07105 or SVEN_RS04390 or SVEN_RS30945 or SVEN_RS29680 or SVEN_RS08140 or SVEN_RS07770 or SVEN_RS08135 or SVEN_RS07105 or SVEN_RS09815 or SVEN_RS04390 or SVEN_RS14785 or SVEN_RS30945 or SVEN_RS09090 or SVEN_RS10985 or SVEN_RS02390 or SVEN_RS29170 or SVEN_RS26830 or SVEN_RS30320 or SVEN_RS07245 or SVEN_RS29625 or SVEN_RS24335 or SVEN_RS20315 or SVEN_RS04390 or SVEN_RS10985 or SVEN_RS02390 or SVEN_RS30320.
- (R)-3-Hydroxyante-isopentadecanoyl-[acyl-carrier protein] => H2O + trans-ante-isopentadec-2-enoyl-[acyl-carrier protein] in the cytoplasm. 3-hydroxyacyl-[acyl-carrier-protein] dehydratase (ante-iso-C15:0), no gene assigned.
- trans-ante-isopentadec-2-enoyl-[acyl-carrier protein] + H+ + Nicotinamide adenine dinucleotide - reduced => Nicotinamide adenine dinucleotide + Ante-isopentadecanoyl-ACP (ante-iso-C15:0ACP) in the cytoplasm. enoyl-[acyl-carrier-protein] reductase (NADH) (ante-iso-C15:0), encoded by SVEN_RS07100 or SVEN_RS30705.
- Ante-isopentadecanoyl-ACP (ante-iso-C15:0ACP) + Malonyl-[acyl-carrier protein] + H+ => CO2 + 3-Oxoante-isoheptadecanoyl-[acyl-carrier protein] + acyl carrier protein in the cytoplasm. 3-oxoacyl-[acyl-carrier-protein] synthase (ante-iso-C17:0), encoded by SVEN_RS10855 or SVEN_RS30915 or SVEN_RS33660 or SVEN_RS30710 or SVEN_RS10855 or SVEN_RS33655 or SVEN_RS30915 or SVEN_RS29670 or SVEN_RS33660 or SVEN_RS29650 or SVEN_RS30710.
- H+ + 3-Oxoante-isoheptadecanoyl-[acyl-carrier protein] + Nicotinamide adenine dinucleotide phosphate - reduced <=> Nicotinamide adenine dinucleotide phosphate + (R)-3-Hydroxyante-isoheptadecanoyl-[acyl-carrier protein] in the cytoplasm. 3-oxoacyl-[acyl-carrier-protein] reductase (ante-iso-C17:0), encoded by SVEN_RS05880 or SVEN_RS07770 or SVEN_RS07105 or SVEN_RS04390 or SVEN_RS30945 or SVEN_RS29680 or SVEN_RS08140 or SVEN_RS07770 or SVEN_RS08135 or SVEN_RS07105 or SVEN_RS09815 or SVEN_RS04390 or SVEN_RS14785 or SVEN_RS30945 or SVEN_RS09090 or SVEN_RS10985 or SVEN_RS02390 or SVEN_RS29170 or SVEN_RS26830 or SVEN_RS30320 or SVEN_RS07245 or SVEN_RS29625 or SVEN_RS24335 or SVEN_RS20315 or SVEN_RS04390 or SVEN_RS10985 or SVEN_RS02390 or SVEN_RS30320.
- (R)-3-Hydroxyante-isoheptadecanoyl-[acyl-carrier protein] => trans-ante-isoheptadec-2-enoyl-[acyl-carrier protein] + H2O in the cytoplasm. 3-hydroxyacyl-[acyl-carrier-protein] dehydratase (ante-iso-C17:0), no gene assigned.
- Nicotinamide adenine dinucleotide - reduced + H+ + trans-ante-isoheptadec-2-enoyl-[acyl-carrier protein] => Ante-isoheptadecanoyl-ACP (ante-iso-C17:0ACP) + Nicotinamide adenine dinucleotide in the cytoplasm. enoyl-[acyl-carrier-protein] reductase (NADH) (ante-iso-C17:0), encoded by SVEN_RS07100 or SVEN_RS30705.
- trans-ante-isoheptadec-2-enoyl-[acyl-carrier protein] + Nicotinamide adenine dinucleotide phosphate - reduced + H+ => Ante-isoheptadecanoyl-ACP (ante-iso-C17:0ACP) + Nicotinamide adenine dinucleotide phosphate in the cytoplasm. enoyl-[acyl-carrier-protein] reductase (NADPH) (ante-iso-C17:0), encoded by SVEN_RS07100 or SVEN_RS30705.
- H+ + Nicotinamide adenine dinucleotide phosphate - reduced + trans-ante-isopentadec-2-enoyl-[acyl-carrier protein] => Nicotinamide adenine dinucleotide phosphate + Ante-isopentadecanoyl-ACP (ante-iso-C15:0ACP) in the cytoplasm. enoyl-[acyl-carrier-protein] reductase (NADPH) (ante-iso-C15:0), encoded by SVEN_RS07100 or SVEN_RS30705.
- H+ + Nicotinamide adenine dinucleotide phosphate - reduced + trans-ante-isotridec-2-enoyl-[acyl-carrier protein] => Nicotinamide adenine dinucleotide phosphate + Ante-isotridecanoyl-ACP (ante-iso-C13:0ACP) in the cytoplasm. enoyl-[acyl-carrier-protein] reductase (NADPH) (ante-iso-C13:0), encoded by SVEN_RS07100 or SVEN_RS30705.
- H+ + trans-ante-isoundec-2-enoyl-[acyl-carrier protein] + Nicotinamide adenine dinucleotide phosphate - reduced => Nicotinamide adenine dinucleotide phosphate + Ante-isoundecanoyl-ACP (ante-iso-C11:0ACP) in the cytoplasm. enoyl-[acyl-carrier-protein] reductase (NADPH) (ante-iso-C11:0), encoded by SVEN_RS07100 or SVEN_RS30705.
- H+ + Nicotinamide adenine dinucleotide phosphate - reduced + trans-ante-isonon-2-enoyl-[acyl-carrier protein] => Nicotinamide adenine dinucleotide phosphate + Ante-isononanoyl-ACP (ante-iso-C9:0ACP) in the cytoplasm. enoyl-[acyl-carrier-protein] reductase (NADPH) (ante-iso-C9:0), encoded by SVEN_RS07100 or SVEN_RS30705.
- H+ + trans-ante-isohep-2-enoyl-[acyl-carrier protein] + Nicotinamide adenine dinucleotide phosphate - reduced => Ante-isoheptanoyl-ACP (ante-iso-C7:0ACP) + Nicotinamide adenine dinucleotide phosphate in the cytoplasm. enoyl-[acyl-carrier-protein] reductase (NADPH) (ante-iso-C7:0), encoded by SVEN_RS07100 or SVEN_RS30705.
- Isobutyryl-ACP (iso-C4:0ACP) + Malonyl-[acyl-carrier protein] + H+ => CO2 + 3-Oxoisohexanoyl-[acyl-carrier protein] + acyl carrier protein in the cytoplasm. 3-oxoacyl-[acyl-carrier-protein] synthase (iso-C6:0), encoded by SVEN_RS10855 or SVEN_RS30915 or SVEN_RS33660 or SVEN_RS30710 or SVEN_RS10855 or SVEN_RS33655 or SVEN_RS30915 or SVEN_RS29670 or SVEN_RS33660 or SVEN_RS29650 or SVEN_RS30710.
- H+ + 3-Oxoisohexanoyl-[acyl-carrier protein] + Nicotinamide adenine dinucleotide phosphate - reduced <=> (R)-3-Hydroxyisohexanoyl-[acyl-carrier protein] + Nicotinamide adenine dinucleotide phosphate in the cytoplasm. 3-oxoacyl-[acyl-carrier-protein] reductase (iso-C6:0), encoded by SVEN_RS05880 or SVEN_RS07770 or SVEN_RS07105 or SVEN_RS04390 or SVEN_RS30945 or SVEN_RS29680 or SVEN_RS08140 or SVEN_RS07770 or SVEN_RS08135 or SVEN_RS07105 or SVEN_RS09815 or SVEN_RS04390 or SVEN_RS14785 or SVEN_RS30945 or SVEN_RS09090 or SVEN_RS10985 or SVEN_RS02390 or SVEN_RS29170 or SVEN_RS26830 or SVEN_RS30320 or SVEN_RS07245 or SVEN_RS29625 or SVEN_RS24335 or SVEN_RS20315 or SVEN_RS04390 or SVEN_RS10985 or SVEN_RS02390 or SVEN_RS30320.
- (R)-3-Hydroxyisohexanoyl-[acyl-carrier protein] => trans-isohex-2-enoyl-[acyl-carrier protein] + H2O in the cytoplasm. 3-hydroxyacyl-[acyl-carrier-protein] dehydratase (iso-C6:0), no gene assigned.
- trans-isohex-2-enoyl-[acyl-carrier protein] + Nicotinamide adenine dinucleotide - reduced + H+ => Nicotinamide adenine dinucleotide + Isohexanoyl-ACP (iso-C6:0ACP) in the cytoplasm. enoyl-[acyl-carrier-protein] reductase (NADH) (iso-C6:0), encoded by SVEN_RS07100 or SVEN_RS30705.
- Malonyl-[acyl-carrier protein] + Isohexanoyl-ACP (iso-C6:0ACP) + H+ => 3-Oxoisooctanoyl-[acyl-carrier protein] + CO2 + acyl carrier protein in the cytoplasm. 3-oxoacyl-[acyl-carrier-protein] synthase (iso-C8:0), encoded by SVEN_RS10855 or SVEN_RS30915 or SVEN_RS33660 or SVEN_RS30710 or SVEN_RS10855 or SVEN_RS33655 or SVEN_RS30915 or SVEN_RS29670 or SVEN_RS33660 or SVEN_RS29650 or SVEN_RS30710.
- 3-Oxoisooctanoyl-[acyl-carrier protein] + H+ + Nicotinamide adenine dinucleotide phosphate - reduced <=> (R)-3-Hydroxyisooctanoyl-[acyl-carrier protein] + Nicotinamide adenine dinucleotide phosphate in the cytoplasm. 3-oxoacyl-[acyl-carrier-protein] reductase (iso-C8:0), encoded by SVEN_RS05880 or SVEN_RS07770 or SVEN_RS07105 or SVEN_RS04390 or SVEN_RS30945 or SVEN_RS29680 or SVEN_RS08140 or SVEN_RS07770 or SVEN_RS08135 or SVEN_RS07105 or SVEN_RS09815 or SVEN_RS04390 or SVEN_RS14785 or SVEN_RS30945 or SVEN_RS09090 or SVEN_RS10985 or SVEN_RS02390 or SVEN_RS29170 or SVEN_RS26830 or SVEN_RS30320 or SVEN_RS07245 or SVEN_RS29625 or SVEN_RS24335 or SVEN_RS20315 or SVEN_RS04390 or SVEN_RS10985 or SVEN_RS02390 or SVEN_RS30320.
- (R)-3-Hydroxyisooctanoyl-[acyl-carrier protein] => H2O + trans-isooct-2-enoyl-[acyl-carrier protein] in the cytoplasm. 3-hydroxyacyl-[acyl-carrier-protein] dehydratase (iso-C8:0), no gene assigned.
- H+ + Nicotinamide adenine dinucleotide - reduced + trans-isooct-2-enoyl-[acyl-carrier protein] => Isooctanoyl-ACP (iso-C8:0ACP) + Nicotinamide adenine dinucleotide in the cytoplasm. enoyl-[acyl-carrier-protein] reductase (NADH) (iso-C8:0), encoded by SVEN_RS07100 or SVEN_RS30705.
- Malonyl-[acyl-carrier protein] + H+ + Isooctanoyl-ACP (iso-C8:0ACP) => CO2 + 3-Oxoisodecanoyl-[acyl-carrier protein] + acyl carrier protein in the cytoplasm. 3-oxoacyl-[acyl-carrier-protein] synthase (iso-C10:0), encoded by SVEN_RS10855 or SVEN_RS30915 or SVEN_RS33660 or SVEN_RS30710 or SVEN_RS10855 or SVEN_RS33655 or SVEN_RS30915 or SVEN_RS29670 or SVEN_RS33660 or SVEN_RS29650 or SVEN_RS30710.
- H+ + 3-Oxoisodecanoyl-[acyl-carrier protein] + Nicotinamide adenine dinucleotide phosphate - reduced <=> Nicotinamide adenine dinucleotide phosphate + (R)-3-Hydroxyisodecanoyl-[acyl-carrier protein] in the cytoplasm. 3-oxoacyl-[acyl-carrier-protein] reductase (iso-C10:0), encoded by SVEN_RS05880 or SVEN_RS07770 or SVEN_RS07105 or SVEN_RS04390 or SVEN_RS30945 or SVEN_RS29680 or SVEN_RS08140 or SVEN_RS07770 or SVEN_RS08135 or SVEN_RS07105 or SVEN_RS09815 or SVEN_RS04390 or SVEN_RS14785 or SVEN_RS30945 or SVEN_RS09090 or SVEN_RS10985 or SVEN_RS02390 or SVEN_RS29170 or SVEN_RS26830 or SVEN_RS30320 or SVEN_RS07245 or SVEN_RS29625 or SVEN_RS24335 or SVEN_RS20315 or SVEN_RS04390 or SVEN_RS10985 or SVEN_RS02390 or SVEN_RS30320.
- (R)-3-Hydroxyisodecanoyl-[acyl-carrier protein] => trans-isodec-2-enoyl-[acyl-carrier protein] + H2O in the cytoplasm. 3-hydroxyacyl-[acyl-carrier-protein] dehydratase (iso-C10:0), no gene assigned.
- H+ + Nicotinamide adenine dinucleotide - reduced + trans-isodec-2-enoyl-[acyl-carrier protein] => Isodecanoyl-ACP (iso-C10:0ACP) + Nicotinamide adenine dinucleotide in the cytoplasm. enoyl-[acyl-carrier-protein] reductase (NADH) (iso-C10:0), encoded by SVEN_RS07100 or SVEN_RS30705.
- Isodecanoyl-ACP (iso-C10:0ACP) + Malonyl-[acyl-carrier protein] + H+ => 3-Oxoisododecanoyl-[acyl-carrier protein] + CO2 + acyl carrier protein in the cytoplasm. 3-oxoacyl-[acyl-carrier-protein] synthase (iso-C12:0), encoded by SVEN_RS10855 or SVEN_RS30915 or SVEN_RS33660 or SVEN_RS30710 or SVEN_RS10855 or SVEN_RS33655 or SVEN_RS30915 or SVEN_RS29670 or SVEN_RS33660 or SVEN_RS29650 or SVEN_RS30710.
- 3-Oxoisododecanoyl-[acyl-carrier protein] + H+ + Nicotinamide adenine dinucleotide phosphate - reduced <=> (R)-3-Hydroxyisododecanoyl-[acyl-carrier protein] + Nicotinamide adenine dinucleotide phosphate in the cytoplasm. 3-oxoacyl-[acyl-carrier-protein] reductase (iso-C12:0), encoded by SVEN_RS05880 or SVEN_RS07770 or SVEN_RS07105 or SVEN_RS04390 or SVEN_RS30945 or SVEN_RS29680 or SVEN_RS08140 or SVEN_RS07770 or SVEN_RS08135 or SVEN_RS07105 or SVEN_RS09815 or SVEN_RS04390 or SVEN_RS14785 or SVEN_RS30945 or SVEN_RS09090 or SVEN_RS10985 or SVEN_RS02390 or SVEN_RS29170 or SVEN_RS26830 or SVEN_RS30320 or SVEN_RS07245 or SVEN_RS29625 or SVEN_RS24335 or SVEN_RS20315 or SVEN_RS04390 or SVEN_RS10985 or SVEN_RS02390 or SVEN_RS30320.

Subsystem: Cell Envelope Biosynthesis